Cardiolipin Biosynthesis CL(13:0/i-17:0/22:0/22:0) (SMP0272708)

Organism: Mus musculus
Category: Metabolite Pathway / Metabolic

Summary
Cardiolipin (CL) is an important component of the inner mitochondrial membrane where it constitutes about 20% of the total lipid composition. It is essential for the optimal function of numerous enzymes that are involved in mitochondrial energy metabolism (Wikipedia). Cardiolipin biosynthesis occurs mainly in the mitochondria, but there also exists an alternative synthesis route for CDP-diacylglycerol that takes place in the endoplasmic reticulum. This second route may supplement this pathway. All membrane-localized enzymes are coloured dark green in the image. First, dihydroxyacetone phosphate (or glycerone phosphate) from glycolysis is used by the cytosolic enzyme glycerol-3-phosphate dehydrogenase [NAD(+)] to synthesize sn-glycerol 3-phosphate. Second, the mitochondrial outer membrane enzyme glycerol-3-phosphate acyltransferase esterifies an acyl-group to the sn-1 position of sn-glycerol 3-phosphate to form 1-acyl-sn-glycerol 3-phosphate (lysophosphatidic acid or LPA). Third, the enzyme 1-acyl-sn-glycerol-3-phosphate acyltransferase converts LPA into phosphatidic acid (PA or 1,2-diacyl-sn-glycerol 3-phosphate) by esterifying an acyl-group to the sn-2 position of the glycerol backbone. PA is then transferred to the inner mitochondrial membrane to continue cardiolipin synthesis. Fourth, magnesium-dependent phosphatidate cytidylyltransferase catalyzes the conversion of PA into CDP-diacylglycerol. Fifth, CDP-diacylglycerol--glycerol-3-phosphate 3-phosphatidyltransferase synthesizes phosphatidylglycerophosphate (PGP). Sixth, phosphatidylglycerophosphatase and protein-tyrosine phosphatase dephosphorylates PGP to form phosphatidylglycerol (PG). Last, cardiolipin synthase catalyzes the synthesis of cardiolipin by transferring a phosphatidyl group from a second CDP-diacylglycerol to PG. It requires a divalent metal cation cofactor.

References
PMID 3027100, PMID 3755721, PMID 3015943, PMID 1721057, PMID 16682971, PMID 16141072